Cardiolipin Biosynthesis CL(10:0/16:1(9Z)/20:0/24:0) (SMP0004769, PW005567)

Organism: Saccharomyces cerevisiae
Category: Metabolite Pathway / Metabolic

Description:
The biosynthesis of cardiolipin (CL) begins in the endoplasmic reticulum. Glycerone phosphate interacts with an NADPH resulting in the release of NADP and glycerol 3-phosphate. Glycerol 3-phosphate reacts with glycerol-3-phosphate O-acyltransferase resulting in the release of 1-acyl-sn-glycerol 3-phosphate (lysophosphatidic acid or LysoPA). The resulting compound reacts with an acyl-CoA via lysophosphatidate acyltransferase, resulting in the release of a phosphatidic acid (PA or 1,2-diacyl-sn-glycerol 3-phosphate). Phosphatidic acid is transported to the mitochondrial outer membrane. Once in, it gets transported into the mitochondrial inner membrane. The phosphatidic acid reacts with cytidine triphosphate through a phosphatidate cytidyltransferase resulting in the release of a CDP-diacylglycerol (CDP-DG). The resulting compound reacts with a glycerol 3-phosphate through a CDP-diacylglycerol-glycerol-3-phosphate 3-phosphatidyltransferase resulting in the release of cytidine monophosphate and phosphatidylglycerophosphate (PGP). PGP reacts with phosphatidylglycerophosphatase GEP4 resulting in the release of phosphatidylglycerol (PG). PG reacts with a CDP-DG through a cardiolipin synthase resulting in the release of CL and cytidine monophosphate. Cardiolipin remodelling begins with the removal of an acyl chain to form 1-monolysocardiolipin (1-MLCL) via the lipase Cld1p. This is followed by the enzyme Taz1p transferring an acyl chain from a phospholipid (e.g. phosphatidylcholine) to reform cardiolipin.

Reactions and transport:
1. Hydrogen Ion + Glycerone phosphate + NADPH => NADP + Glycerol 3-phosphate
2. (2E)-Hexadecenoyl-CoA + Glycerol 3-phosphate => Coenzyme A + 1-palmitoylglycerol 3-phosphate; enzyme: Glycerol-3-phosphate O-acyltransferase (GPT2, SCT1)
3. Palmityl-CoA + 1-palmitoylglycerol 3-phosphate => Coenzyme A + PA(10:0/16:1(9Z)); enzyme: oleoyl-CoA: lysophosphatidate acyltransferase (LOA1, ALE1, TGL4, SLC1, TGL5)
4. Transport: PA(10:0/16:1(9Z)) [Mitochondrial Outer Membrane] => PA(10:0/16:1(9Z)) [Inner Membrane]; transporter: Ups1/Mdm35p heterodimer (UPS1, MDM35)
5. Transport: PA(10:0/16:1(9Z)) [Endoplasmic Reticulum] => PA(10:0/16:1(9Z)) [Mitochondrial Outer Membrane]; transporter: ERMES COMPLEX (MMM1, MDM12, MDM10, MDM34)
6. PA(10:0/16:1(9Z)) + Cytidine triphosphate + Hydrogen Ion => CDP-DG(10:0/16:1(9Z)) + Pyrophosphate; enzyme: Phosphatidate cytidylyltransferase (CDS1, TAM41); EC 2.7.7.41
7. CDP-DG(10:0/16:1(9Z)) + Glycerol 3-phosphate => Cytidine monophosphate + PGP(16:0/16:0) + Hydrogen Ion; enzyme: CDP-diacylglycerol--glycerol-3-phosphate 3-phosphatidyltransferase (PGS1); EC 2.7.8.5
8. Water + PGP(16:0/16:0) => PG(16:0/16:0) + Phosphate; enzyme: Phosphatidylglycerophosphatase GEP4, mitochondrial (GEP4); EC 3.1.3.27
9. PG(16:0/16:0) + CDP-DG(20:0/24:0) => Cytidine monophosphate + CL(10:0/16:1(9Z)/20:0/24:0) + Hydrogen Ion; enzyme: Cardiolipin synthase (CMP-forming) (CRD1); EC 2.7.8.41
10. CL(10:0/16:1(9Z)/20:0/24:0) => CL(10:0/16:1(9Z)/20:0/24:0) (the change is not specified)
11. CL(10:0/16:1(9Z)/20:0/24:0) => 1-MLCL(0:0/10:0/16:1(9Z)/20:0); enzyme: lipase Cldp1 (CENPK1137D_3078)
12. 1-MLCL(0:0/10:0/16:1(9Z)/20:0) => 2-MLCL(10:0/16:1(9Z)/20:0/0:0)
13. 2-MLCL(10:0/16:1(9Z)/20:0/0:0) => 2-MLCL(10:0/16:1(9Z)/20:0/0:0) (the change is not specified)
14. 2-MLCL(10:0/16:1(9Z)/20:0/0:0) => CL(10:0/16:1(9Z)/20:0/24:0); enzyme: transacylase Taz1p (CENPK1137D_1833)

Proteins:
Glycerol-3-phosphate O-acyltransferase 2 (GPT2, P36148); Glycerol-3-phosphate O-acyltransferase 1 (SCT1, P32784); acyl-CoA:lyso-phospholipid acyltransferase (ALE1, Q08548); Probable 1-acyl-sn-glycerol-3-phosphate acyltransferase (SLC1, P33333); Lipase 4 (TGL4, P36165); Lysophosphatidic acid:oleoyl-CoA acyltransferase 1 (LOA1, Q06508); Lipase 5 (TGL5, Q12043); CDP-diacylglycerol--glycerol-3-phosphate 3-phosphatidyltransferase (PGS1, P25578); Phosphatidate cytidylyltransferase, mitochondrial (TAM41, P53230); Phosphatidylglycerophosphatase GEP4, mitochondrial (GEP4, P38812); Protein UPS1, mitochondrial (UPS1, Q05776); Mitochondrial distribution and morphology protein 34 (MDM34, P53083); Phosphatidate cytidylyltransferase (CDS1, P38221); Mitochondrial distribution and morphology protein 35 (MDM35, O60200); Maintenance of mitochondrial morphology protein 1 (MMM1, P41800); Mitochondrial distribution and morphology protein 10 (MDM10, P18409); Mitochondrial distribution and morphology protein 12 (MDM12, Q92328); Cardiolipin synthase (CMP-forming) (CRD1, Q07560); lipase Cldp1 (CENPK1137D_3078, N1P9W4); transacylase Taz1p (CENPK1137D_1833, N1NWI7)

Metabolites:
(2E)-Hexadecenoyl-CoA; 1-MLCL(0:0/10:0/16:1(9Z)/20:0); 1-palmitoylglycerol 3-phosphate; 2-MLCL(10:0/16:1(9Z)/20:0/0:0); CDP-DG(10:0/16:1(9Z)); CDP-DG(20:0/24:0); CL(10:0/16:1(9Z)/20:0/24:0); Coenzyme A; Cytidine monophosphate; Cytidine triphosphate; Glycerol 3-phosphate; Glycerone phosphate; Hydrogen Ion; NADP; NADPH; PA(10:0/16:1(9Z)); PG(16:0/16:0); PGP(16:0/16:0); Palmityl-CoA; Phosphate; Pyrophosphate; Water

References:
PMID 8196651, PMID 7961476, PMID 15210723, PMID 7476212, PMID 8789261, PMID 9169874, PMID 11544256, PMID 8196765, PMID 24374639, PMID 7608137, PMID 1332308, PMID 8972579, PMID 8203164